Threonine and Lysine Metabolism in Nitrosomonas europaea
Subsystem of iGC535_HCO3High (abzuniga22/gem3), a genome-scale metabolic model of Nitrosomonas europaea. It holds 3 reactions and 3 genes.

reaction | equation | compartment | EC | gene rule | PMID
SDPDS: Succinyl-diaminopimelate desuccinylase | H2O + N-Succinyl-LL-2,6-diaminoheptanedioate -> LL-2,6-Diaminoheptanedioate + Succinate | cytosol | 3.5.1.18 | ALW85_RS00590 | -
THDPS: Tetrahydrodipicolinate succinylase | H2O + 2,3,4,5-Tetrahydrodipicolinate + Succinyl-CoA -> CoA + N-Succinyl-2-L-amino-6-oxoheptanedioate | cytosol | 2.3.1.117 | ALW85_RS12845 | -
THRA2: L-allo-Threonine Aldolase | L-Allo-threonine -> Acetaldehyde + Glycine | cytosol | - | ALW85_RS07500 | -

Genes: ALW85_RS00590, ALW85_RS12845, ALW85_RS07500